A KEGG organism pathway
Organism: Burkholderia sp. CCGE1003 (Prokaryotes > Bacteria > Betaproteobacteria > Burkholderia)
Genes are placed on KEGG's reference pathway by orthology. The organism may not use every step.

Interactions and regulation (reference wiring, genes placed by orthology):
Orthophosphate is linked to BC1003_2462 [phoR] (relation type not given).
BC1003_2462 [phoR] activates BC1003_2463 [phoB] by phosphorylation.
Nitrate/Nitrite is linked to BC1003_4840 [narX] (relation type not given).
BC1003_4840 [narX] activates BC1003_4839 [narL]/BC1003_5238 [narL] by phosphorylation.
BC1003_4839 [narL]/BC1003_5238 [narL] induces expression of BC1003_4846 [narG], BC1003_4845 [narH], BC1003_4844 [narJ] and BC1003_4843 [narI].
Potassium cation is linked to BC1003_0940 [envZ] group (BC1003_0940 [envZ], BC1003_1590 [envZ], BC1003_4713 [envZ], BC1003_4102 [envZ], BC1003_3185 [envZ]) (relation type not given).
BC1003_0940 [envZ] group activates BC1003_0939 [ompR] group (BC1003_0939 [ompR], BC1003_1591 [ompR], BC1003_4712 [ompR], BC1003_3184 [ompR], BC1003_3179 [ompR], BC1003_4103 [ompR]) by phosphorylation.
D-Glucose is linked to BC1003_4678 [rcsC] (relation type not given).
Copper is linked to BC1003_4116 [cusS]/BC1003_2092 [cusS] (relation type not given).
BC1003_4116 [cusS]/BC1003_2092 [cusS] activates BC1003_4117 [cusR]/BC1003_2093 [cusR] by phosphorylation.
BC1003_4117 [cusR]/BC1003_2093 [cusR] induces expression of BC1003_4225 [cusB] and BC1003_4226 [cusA].
BC1003_0353 [evgS] activates BC1003_4633 [evgA] by phosphorylation.
BC1003_4616 [fimZ] induces expression of BC1003_5870 [ampC].
L-Noradrenaline/L-Adrenaline activates BC1003_0630 [qseC]/BC1003_1746 [qseC].
BC1003_0630 [qseC]/BC1003_1746 [qseC] activates BC1003_0631 [qseB]/BC1003_1745 [qseB] by phosphorylation.
BC1003_0631 [qseB]/BC1003_1745 [qseB] induces expression of BC1003_3389 [fliC], BC1003_3359 [fliA], BC1003_3376 [motA]/BC1003_4267 [motA]/BC1003_5325 [motA], BC1003_3378 [flhD]/BC1003_5285 [flhD] and BC1003_3377 [flhC]/BC1003_5284 [flhC].
Potassium cation activates BC1003_2353 [kdpD].
BC1003_2353 [kdpD] activates BC1003_2352 [kdpE] by phosphorylation.
BC1003_2352 [kdpE] induces expression of BC1003_2356 [kdpA], BC1003_2355 [kdpB] and BC1003_2354 [kdpC].
BC1003_5558 [tctE] activates BC1003_5557 [tctD] by phosphorylation.
BC1003_5557 [tctD] induces expression of BC1003_4217 [tctA].
BC1003_1286 [glnD] activates BC1003_0931 [glnB].
BC1003_0931 [glnB] activates BC1003_1141 [glnL].
BC1003_1141 [glnL] activates BC1003_1142 [glnG] by phosphorylation.
BC1003_1142 [glnG] induces expression of BC1003_1140 [glnA]/BC1003_1768 [glnA].
Nitrogen is linked to BC1003_1141 [glnL] and BC1003_0076 [ntrY] (relation type not given).
BC1003_0076 [ntrY] activates BC1003_0077 [ntrX] by phosphorylation.
Succinate/(S)-Malate/L-Aspartate is linked to BC1003_0253 [dctB]/BC1003_1350 [dctB] (relation type not given).
BC1003_0253 [dctB]/BC1003_1350 [dctB] activates BC1003_0254 [dctD]/BC1003_1351 [dctD] by phosphorylation.
BC1003_0254 [dctD]/BC1003_1351 [dctD] induces expression of BC1003_4981 [dctA] group (BC1003_4981 [dctA], BC1003_0252 [dctA], BC1003_5361 [dctA], BC1003_1419 [dctA], BC1003_0721 [dctA]).
BC1003_0322 [rpoN]/BC1003_3782 [rpoN] induces expression of BC1003_2875 [pilA].
L-Noradrenaline/L-Adrenaline is linked to BC1003_0630 [qseC]/BC1003_1746 [qseC] (relation type not given).
The complex of BC1003_3373 [cheA]/BC1003_2118 [cheA]/BC1003_4707 [cheA] + BC1003_4679 [aer] group (BC1003_4679 [aer], BC1003_5795 [aer], BC1003_5031 [tsr], BC1003_1853 [tsr], BC1003_4653 [tsr], BC1003_1942 [tsr], BC1003_0797 [tsr], BC1003_0340 [tsr], BC1003_3371 [tsr], BC1003_6011 [tsr], BC1003_5917 [tsr], BC1003_3855 [mcp], BC1003_5328 [mcp], BC1003_5051 [mcp], BC1003_4643 [mcp], BC1003_0603 [mcp], BC1003_2114 [mcp], BC1003_2121 [mcp], BC1003_1059 [mcp], BC1003_1898 [mcp], BC1003_2410 [mcp], BC1003_4281 [mcp], BC1003_3942 [mcp], BC1003_4443 [mcp], BC1003_4940 [mcp], BC1003_5785 [mcp], BC1003_4945 [mcp]) + BC1003_3372 [cheW]/BC1003_2115 [cheW] activates BC1003_3367 [cheY] group (BC1003_3367 [cheY], BC1003_3374 [cheY], BC1003_2120 [cheY], BC1003_4704 [cheY]), BC1003_3368 [cheB]/BC1003_3752 [cheB]/BC1003_2116 [cheB] and BC1003_2211 [cheV] by phosphorylation.
BC1003_3368 [cheB]/BC1003_3752 [cheB]/BC1003_2116 [cheB] inhibits BC1003_4679 [aer] group by demethylation.
BC1003_3370 [cheR]/BC1003_3753 [cheR]/BC1003_2117 [cheR] activates BC1003_4679 [aer] group by methylation.
CAI-1 is linked to BC1003_4960 [cqsS] (relation type not given).
Oxygen is linked to BC1003_3816 [fixL] (relation type not given).
BC1003_0103 [regB] activates BC1003_0104 [regA] by phosphorylation.
BC1003_0104 [regA] induces expression of BC1003_0161 [CYC]/BC1003_0849 [CYC]/BC1003_1363 [CYC], BC1003_3144 [UQCRFS1], BC1003_3143 [CYTB], BC1003_3142 [CYC1], BC1003_3895 [cydA]/BC1003_4045 [cydA]/BC1003_5682 [cydA] and BC1003_3896 [cydB]/BC1003_4046 [cydB]/BC1003_5681 [cydB].
BC1003_3355 [flgM]/BC1003_2064 [flgM] inhibits BC1003_3359 [fliA].

Genes:
BC1003_2462: histidine kinase [K07636; EC 2.7.13.3]
BC1003_2463: two component transcriptional regulator, winged helix family [K07657]
BC1003_2468: phosphate ABC transporter, periplasmic phosphate-binding protein [K02040]
BC1003_0940: integral membrane sensor signal transduction histidine kinase [K07638; EC 2.7.13.3]
BC1003_1590: integral membrane sensor signal transduction histidine kinase [K07638; EC 2.7.13.3]
BC1003_4713: integral membrane sensor signal transduction histidine kinase [K07638; EC 2.7.13.3]
BC1003_4102: integral membrane sensor signal transduction histidine kinase [K07638; EC 2.7.13.3]
BC1003_3185: integral membrane sensor signal transduction histidine kinase [K07638; EC 2.7.13.3]
BC1003_0939: two component transcriptional regulator, winged helix family [K07659]
BC1003_1591: two component transcriptional regulator, winged helix family [K07659]
BC1003_4712: two component transcriptional regulator, winged helix family [K07659]
BC1003_3184: two component transcriptional regulator, winged helix family [K07659]
BC1003_3179: two component transcriptional regulator, winged helix family [K07659]
BC1003_4103: two component transcriptional regulator, winged helix family [K07659]
BC1003_2850: protease Do [K04771; EC 3.4.21.107]
BC1003_2511: protease Do [K04771; EC 3.4.21.107]
BC1003_2143: efflux transporter, RND family, MFP subunit [K07799]
BC1003_2144: acriflavin resistance protein [K07788]
BC1003_2145: acriflavin resistance protein [K07789]
BC1003_4116: multi-sensor signal transduction histidine kinase [K07644; EC 2.7.13.3]
BC1003_2092: multi-sensor signal transduction histidine kinase [K07644; EC 2.7.13.3]
BC1003_4117: two component transcriptional regulator, winged helix family [K07665]
BC1003_2093: two component transcriptional regulator, winged helix family [K07665]
BC1003_4225: efflux transporter, RND family, MFP subunit [K07798]
BC1003_4226: heavy metal efflux pump, CzcA family [K07787]
BC1003_0630: integral membrane sensor signal transduction histidine kinase [K07645; EC 2.7.13.3]
BC1003_1746: integral membrane sensor signal transduction histidine kinase [K07645; EC 2.7.13.3]
BC1003_0631: two component transcriptional regulator, winged helix family [K07666]
BC1003_1745: two component transcriptional regulator, winged helix family [K07666]
BC1003_3378: flagellar transcriptional activator [K02403]
BC1003_5285: flagellar transcriptional activator [K02403]
BC1003_3377: flagellar transcriptional activator FlhC [K02402]
BC1003_5284: flagellar transcriptional activator FlhC [K02402]
BC1003_3389: flagellin domain protein [K02406]
BC1003_3359: RNA polymerase, sigma 28 subunit, FliA/WhiG subfamily [K02405]
BC1003_3376: flagellar motor protein MotA [K02556]
BC1003_4267: flagellar motor component-like protein [K02556]
BC1003_5325: MotA/TolQ/ExbB proton channel [K02556]
BC1003_2353: osmosensitive K channel signal transduction histidine kinase [K07646; EC 2.7.13.3]
BC1003_2352: two component transcriptional regulator, winged helix family [K07667]
BC1003_2356: potassium-transporting ATPase, A subunit [K01546]
BC1003_2355: K+-transporting ATPase, B subunit [K01547; EC 7.2.2.6]
BC1003_2354: potassium-transporting ATPase, C subunit [K01548]
BC1003_5558: integral membrane sensor signal transduction histidine kinase [K07649; EC 2.7.13.3]
BC1003_5557: two component transcriptional regulator, winged helix family [K07774]
BC1003_4217: hypothetical protein [K07793]
BC1003_0287: cytochrome oxidase assembly [K02259; EC 1.17.99.9]
BC1003_0001: chromosomal replication initiator protein DnaA [K02313]
BC1003_1833: protein of unknown function DUF470 [K14205; EC 2.3.2.3]
BC1003_5053: response regulator receiver protein [K14981]
BC1003_4972: D-Ala-D-Ala dipeptidase [K08641; EC 3.4.13.22]
BC1003_4609: HpcH/HpaI aldolase [K01644; EC 4.1.3.34]
BC1003_5453: triphosphoribosyl-dephospho-CoA protein [K05966; EC 2.4.2.52]
BC1003_1349: Citrate carrier protein [K11616]
BC1003_4840: multi-sensor signal transduction histidine kinase [K07673; EC 2.7.13.3]
BC1003_4839: two component transcriptional regulator, LuxR family [K07684]
BC1003_5238: two component transcriptional regulator, LuxR family [K07684]
BC1003_4846: nitrate reductase, alpha subunit [K00370; EC 1.7.5.1, 1.7.99.-]
BC1003_4845: nitrate reductase, beta subunit [K00371; EC 1.7.5.1, 1.7.99.-]
BC1003_4843: respiratory nitrate reductase, gamma subunit [K00374; EC 1.7.5.1, 1.7.99.-]
BC1003_4844: nitrate reductase molybdenum cofactor assembly chaperone [K00373]
BC1003_4678: integral membrane sensor hybrid histidine kinase [K07677; EC 2.7.13.3]
BC1003_3273: two component transcriptional regulator, LuxR family [K07687]
BC1003_0351: two component transcriptional regulator, LuxR family [K07687]
BC1003_1775: transcriptional regulator, LuxR family [K07687]
BC1003_0350: two component transcriptional regulator, LuxR family [K07687]
BC1003_5421: two component transcriptional regulator, LuxR family [K07689]
BC1003_1104: two component transcriptional regulator, LuxR family [K07689]
BC1003_0353: multi-sensor hybrid histidine kinase [K07679; EC 2.7.13.3]
BC1003_4633: two component transcriptional regulator, LuxR family [K07690]
BC1003_4616: two component transcriptional regulator, LuxR family [K07688]
BC1003_5870: Beta-lactamase [K01467; EC 3.5.2.6]
BC1003_4358: Flp/Fap pilin component [K02651]
BC1003_4359: Flp/Fap pilin component [K02651]
BC1003_1980: Flp/Fap pilin component [K02651]
BC1003_4362: Flp pilus assembly protein CpaB [K02279]
BC1003_1977: Flp pilus assembly protein CpaB [K02279]
BC1003_4624: Flp pilus assembly protein CpaB [K02279]
BC1003_4363: type II and III secretion system protein [K02280]
BC1003_1976: type II and III secretion system protein [K02280]
BC1003_4625: type II and III secretion system protein [K02280]
BC1003_1975: putative pilus assembly protein, CpaE-like protein [K02282]
BC1003_4365: response regulator receiver protein [K02282]
BC1003_1974: type II secretion system protein E [K02283; EC 7.4.2.8]
BC1003_4366: type II secretion system protein E [K02283; EC 7.4.2.8]
BC1003_4626: FHA domain containing protein [K02283; EC 7.4.2.8]
BC1003_1973: Type II secretion system F domain protein [K12510]
BC1003_4367: Type II secretion system F domain protein [K12510]
BC1003_4627: Type II secretion system F domain protein [K12510]
BC1003_1972: Type II secretion system F domain protein [K12511]
BC1003_4368: Type II secretion system F domain protein [K12511]
BC1003_4628: Type II secretion system F domain protein [K12511]
BC1003_1971: tetratricopeptide TPR_2 repeat protein [K27079]
BC1003_1969: Protein of unknown function DUF2134, membrane [K27080]
BC1003_1286: UTP-GlnB uridylyltransferase, GlnD [K00990; EC 2.7.7.59]
BC1003_0931: nitrogen regulatory protein P-II [K04751]
BC1003_1141: signal transduction histidine kinase, nitrogen specific, NtrB [K07708; EC 2.7.13.3]
BC1003_1142: two component, sigma54 specific, transcriptional regulator, Fis family [K07712]
BC1003_1140: glutamine synthetase, type I [K01915; EC 6.3.1.2]
BC1003_1768: Glutamate--putrescine ligase [K01915; EC 6.3.1.2]
BC1003_0076: multi-sensor signal transduction histidine kinase [K13598; EC 2.7.13.3]
BC1003_0077: two component transcriptional regulator, Fis family [K13599]
BC1003_2501: two component, sigma54 specific, transcriptional regulator, Fis family [K07713]
BC1003_0202: acetyl-CoA acetyltransferase [K00626; EC 2.3.1.9]
BC1003_0698: acetyl-CoA acetyltransferase [K00626; EC 2.3.1.9]
BC1003_1557: acetyl-CoA acetyltransferase [K00626; EC 2.3.1.9]
BC1003_1562: acetyl-CoA acetyltransferase [K00626; EC 2.3.1.9]
BC1003_1641: acetyl-CoA acetyltransferase [K00626; EC 2.3.1.9]
BC1003_1956: acetyl-CoA acetyltransferase [K00626; EC 2.3.1.9]
BC1003_5944: Propanoyl-CoA C-acyltransferase [K00626; EC 2.3.1.9]
BC1003_0253: histidine kinase [K10125; EC 2.7.13.3]
BC1003_1350: histidine kinase [K10125; EC 2.7.13.3]
BC1003_0254: two component, sigma54 specific, transcriptional regulator, Fis family [K10126]
BC1003_1351: two component, sigma54 specific, transcriptional regulator, Fis family [K10126]
BC1003_4981: sodium:dicarboxylate symporter [K11103]
BC1003_0252: sodium:dicarboxylate symporter [K11103]
BC1003_5361: sodium:dicarboxylate symporter [K11103]
BC1003_1419: sodium:dicarboxylate symporter [K11103]
BC1003_0721: sodium:dicarboxylate symporter [K11103]
BC1003_0322: RNA polymerase, sigma 54 subunit, RpoN [K03092]
BC1003_3782: RNA polymerase, sigma 54 subunit, RpoN [K03092]
BC1003_2875: putative type IV fimbrial pilin protein [K02650]
BC1003_3370: MCP methyltransferase, CheR-type [K00575; EC 2.1.1.80]
BC1003_3753: MCP methyltransferase, CheR-type [K00575; EC 2.1.1.80]
BC1003_2117: MCP methyltransferase, CheR-type [K00575; EC 2.1.1.80]
BC1003_3855: methyl-accepting chemotaxis sensory transducer [K03406]
BC1003_5328: methyl-accepting chemotaxis sensory transducer [K03406]
BC1003_5051: methyl-accepting chemotaxis sensory transducer [K03406]
BC1003_4643: methyl-accepting chemotaxis sensory transducer [K03406]
BC1003_0603: methyl-accepting chemotaxis sensory transducer with Cache sensor [K03406]
BC1003_2114: methyl-accepting chemotaxis sensory transducer [K03406]
BC1003_2121: methyl-accepting chemotaxis sensory transducer [K03406]
BC1003_1059: methyl-accepting chemotaxis sensory transducer with Cache sensor [K03406]
BC1003_1898: methyl-accepting chemotaxis sensory transducer [K03406]
BC1003_2410: methyl-accepting chemotaxis sensory transducer [K03406]
BC1003_4281: methyl-accepting chemotaxis sensory transducer with Cache sensor [K03406]
BC1003_3942: methyl-accepting chemotaxis sensory transducer [K03406]
BC1003_4443: methyl-accepting chemotaxis sensory transducer with Cache sensor [K03406]
BC1003_4940: methyl-accepting chemotaxis sensory transducer with Cache sensor [K03406]
BC1003_5785: methyl-accepting chemotaxis sensory transducer [K03406]
BC1003_4945: methyl-accepting chemotaxis sensory transducer [K03406]
BC1003_5031: methyl-accepting chemotaxis sensory transducer [K05874]
BC1003_1853: methyl-accepting chemotaxis sensory transducer [K05874]
BC1003_4653: methyl-accepting chemotaxis sensory transducer [K05874]
BC1003_1942: methyl-accepting chemotaxis sensory transducer [K05874]
BC1003_0797: methyl-accepting chemotaxis sensory transducer [K05874]
BC1003_0340: methyl-accepting chemotaxis sensory transducer [K05874]
BC1003_3371: methyl-accepting chemotaxis sensory transducer [K05874]
BC1003_6011: methyl-accepting chemotaxis sensory transducer [K05874]
BC1003_5917: methyl-accepting chemotaxis sensory transducer [K05874]
BC1003_4679: methyl-accepting chemotaxis sensory transducer with Pas/Pac sensor [K03776]
BC1003_5795: methyl-accepting chemotaxis sensory transducer with Pas/Pac sensor [K03776]
BC1003_3372: CheW protein [K03408]
BC1003_2115: CheW protein [K03408]
BC1003_3373: CheA signal transduction histidine kinase [K03407; EC 2.7.13.3]
BC1003_2118: CheA signal transduction histidine kinase [K03407; EC 2.7.13.3]
BC1003_4707: CheA signal transduction histidine kinase [K03407; EC 2.7.13.3]
BC1003_3367: response regulator receiver protein [K03413]
BC1003_3374: response regulator receiver protein [K03413]
BC1003_2120: response regulator receiver protein [K03413]
BC1003_4704: response regulator receiver protein [K03413]
BC1003_3368: response regulator receiver modulated CheB methylesterase [K03412; EC 3.1.1.61, 3.5.1.44]
BC1003_3752: CheB methylesterase [K03412; EC 3.1.1.61, 3.5.1.44]
BC1003_2116: response regulator receiver modulated CheB methylesterase [K03412; EC 3.1.1.61, 3.5.1.44]
BC1003_2211: response regulator receiver modulated CheW protein [K03415]
BC1003_3847: multi-sensor signal transduction histidine kinase [K11354; EC 2.7.13.3]
BC1003_4960: multi-sensor hybrid histidine kinase [K10916; EC 2.7.13.3, 3.1.3.-]
BC1003_3816: histidine kinase [K14986; EC 2.7.13.3]
BC1003_2940: ABC transporter related protein [K10004; EC 7.4.2.1]
BC1003_0962: polar amino acid ABC transporter, inner membrane subunit [K10002]
BC1003_2941: polar amino acid ABC transporter, inner membrane subunit [K10002]
BC1003_2942: polar amino acid ABC transporter, inner membrane subunit [K10003]
BC1003_0963: polar amino acid ABC transporter, inner membrane subunit [K10003]
BC1003_0964: extracellular solute-binding protein family 3 [K10001]
BC1003_2943: extracellular solute-binding protein family 3 [K10001]
BC1003_5523: transcriptional regulator, Crp/Fnr family [K10914]
BC1003_4509: transcriptional regulator, Crp/Fnr family [K10914]
BC1003_3800: Enoyl-CoA hydratase/isomerase [K13816]
BC1003_5603: Glutaminase, core [K01425; EC 3.5.1.2]
BC1003_0103: integral membrane sensor signal transduction histidine kinase [K15011; EC 2.7.13.3]
BC1003_0104: two component transcriptional regulator, Fis family [K15012]
BC1003_3144: ubiquinol-cytochrome c reductase, iron-sulfur subunit [K00411; EC 7.1.1.8]
BC1003_3143: Cytochrome b/b6 domain protein [K00412]
BC1003_3142: cytochrome c1 [K00413]
BC1003_0161: cytochrome c class I [K08738]
BC1003_0849: cytochrome c class I [K08738]
BC1003_1363: putative cytochrome c552 [K08738]
BC1003_3895: cytochrome bd ubiquinol oxidase subunit I [K00425; EC 7.1.1.7]
BC1003_4045: cytochrome bd ubiquinol oxidase subunit I [K00425; EC 7.1.1.7]
BC1003_5682: cytochrome bd ubiquinol oxidase subunit I [K00425; EC 7.1.1.7]
BC1003_3896: cytochrome d ubiquinol oxidase, subunit II [K00426; EC 7.1.1.7]
BC1003_4046: cytochrome d ubiquinol oxidase, subunit II [K00426; EC 7.1.1.7]
BC1003_5681: cytochrome d ubiquinol oxidase, subunit II [K00426; EC 7.1.1.7]
BC1003_2612: type I secretion outer membrane protein, TolC family [K12340]
BC1003_1950: response regulator receiver sensor signal transduction histidine kinase [K19622]
BC1003_0548: polysaccharide export protein [K01991]
BC1003_1672: polysaccharide export protein [K01991]
BC1003_3600: polysaccharide export protein [K01991]
BC1003_1427: polysaccharide export protein [K01991]
BC1003_1671: protein tyrosine phosphatase [K25307; EC 3.1.3.48]
BC1003_3599: protein tyrosine phosphatase [K25307; EC 3.1.3.48]
BC1003_1164: protein tyrosine phosphatase [K25307; EC 3.1.3.48]
BC1003_3598: exopolysaccharide transport protein family [K16692; EC 2.7.10.3]
BC1003_0549: exopolysaccharide transport protein family [K16692; EC 2.7.10.3]
BC1003_1673: capsular exopolysaccharide family [K16692; EC 2.7.10.3]
BC1003_1426: capsular exopolysaccharide family [K16692; EC 2.7.10.3]
BC1003_3974: capsular exopolysaccharide family [K16692; EC 2.7.10.3]
BC1003_2200: UDP-N-acetylglucosamine 2-epimerase [K01791; EC 5.1.3.14]
BC1003_6061: RNA polymerase, sigma-24 subunit, ECF subfamily [K23514]
BC1003_6062: anti-FecI sigma factor, FecR [K07165]
BC1003_3355: Anti-sigma-28 factor FlgM family protein [K02398]
BC1003_2064: Anti-sigma-28 factor FlgM family protein [K02398]

The pathway described above: Two-component system - Burkholderia sp. CCGE1003
KEGG pathway bgf02020
Class: Environmental Information Processing > Signal transduction

Two-component signal transduction systems enable bacteria to sense, respond, and adapt to changes in their environment or in their intracellular state. Each two-component system consists of a sensor protein-histidine kinase (HK) and a response regulator (RR). In the prototypical two-component pathway, the sensor HK phosphorylates its own conserved His residue in response to a signal(s) in the environment. Subsequently, the phosphoryl group of HK is transferred onto a specific Asp residue on the RR. The activated RR can then effect changes in cellular physiology, often by regulating gene expression. Two-component pathways thus often enable cells to sense and respond to stimuli by inducing changes in transcription.
